Nicotinate and nicotinamide metabolism in Novosphingobium aromaticivorans (strain DSM 12444)
Subsystem of Path2Models BMID000000140503, a genome-scale metabolic model of Novosphingobium aromaticivorans (strain DSM 12444). It holds 18 reactions and 22 genes.
The model assigns no subsystems; reactions are grouped by the KEGG pathway of their KEGG reaction, so a group may be only a fragment of its pathway. Arrows are two-way because the pipeline did not curate directions.

reaction | equation | compartment | EC | gene rule | PMID
L-aspartate:oxygen oxidoreductase | H(+) + hydrogen peroxide + Iminoaspartate <-> dioxygen + L-aspartate(1-) | intracellular | 1.4.3.16 | Saro_0410 or MetaCyc_GHBU_415_MONOMER | -
L-aspartate:NADP+ oxidoreductase (deaminating) | H(+) + H(+) + Iminoaspartate + NADPH <-> L-aspartate(1-) + NADP(+) | intracellular | 1.4.1.21 | Saro_0410 | -
L-aspartate:NAD+ oxidoreductase (deaminating) | H(+) + H(+) + NADH(2-) + Iminoaspartate <-> L-aspartate(1-) + NAD(+) | intracellular | 1.4.1.21 | Saro_0410 | -
deamido-NAD+:ammonia ligase (AMP-forming) | H(+) + diphosphate(3-) + AMP + NAD(+) <-> NH4(+) + ATP + deamido-NAD(2-) | intracellular | 6.3.1.5, 6.3.5.1 | Saro_0970 or MetaCyc_GHBU_983_MONOMER | -
Deamino-NAD+ nucleotidohydrolase | H2O + deamido-NAD(2-) <-> 2 H(+) + AMP + nicotinate beta-D-ribonucleotide | intracellular | 3.6.1.22, 3.6.1.9 | Saro_0962 | -
Nicotinate-nucleotide:pyrophosphate phosphoribosyltransferase (carboxylating) | 2 H(+) + 5-phosphoribosyl diphosphate + quinolinate(2-) <-> diphosphate(3-) + CO(2) + nicotinate beta-D-ribonucleotide | intracellular | 2.4.2.19 | Saro_0226 or MetaCyc_GHBU_227_MONOMER | -
Nicotinate D-ribonucleotide phosphohydrolase | nicotinate beta-D-ribonucleotide + H2O <-> beta-D-ribosylnicotinate + phosphate | intracellular | 3.1.3.5 | Saro_0559 | -
ATP:nicotinamide-nucleotide adenylyltransferase | H(+) + nicotinate beta-D-ribonucleotide + ATP <-> diphosphate(3-) + deamido-NAD(2-) | intracellular | 2.7.7.1, 2.7.7.18 | Saro_0059 or MetaCyc_GHBU_59_MONOMER | -
Deamido-NAD+:L-glutamine amido-ligase (AMP-forming) | H2O + ATP + deamido-NAD(2-) + L-glutamine zwitterion <-> H(+) + diphosphate(3-) + AMP + NAD(+) + L-glutamate | intracellular | 6.3.1.5, 6.3.5.1 | Saro_0970 or MetaCyc_GHBU_983_MONOMER | -
NAD+ phosphohydrolase | H2O + NAD(+) <-> 2 H(+) + AMP + beta-nicotinamide D-ribonucleotide | intracellular | 3.6.1.22, 3.6.1.9, 6.5.1.2 | Saro_0962 or MetaCyc_GHBU_566_MONOMER | -
ATP:nicotinamide-nucleotide adenylyltransferase | H(+) + ATP + beta-nicotinamide D-ribonucleotide <-> diphosphate(3-) + NAD(+) | intracellular | 2.7.7.1, 2.7.7.18 | Saro_0059 | -
ATP:NAD+ 2'-phosphotransferase | H(+) + NADP(+) + ADP <-> ATP + NAD(+) | intracellular | 2.7.1.23 | Saro_1984 or Saro_1843 or Saro_1844 or Saro_1845 or MetaCyc_GHBU_2019_MONOMER | -
NADPH:NAD+ oxidoreductase | NADPH + NAD(+) <-> NADH(2-) + NADP(+) | intracellular | 1.6.1.1, 1.6.1.2 | Saro_1843 or Saro_1844 or Saro_1845 or Saro_1984 or MetaCyc_GHBU_1870_MONOMER or MetaCyc_GHBU_1871_MONOMER | -
NADP+ 2'-phosphohydrolase | H2O + NADP(+) <-> NAD(+) + phosphate | intracellular | 3.1.3.- | - | -
Nicotinamide ribonucleotide phosphohydrolase | H2O + beta-nicotinamide D-ribonucleotide <-> beta-nicotinamide D-riboside + phosphate | intracellular | 3.1.3.5 | Saro_0559 or MetaCyc_GHBU_566_MONOMER | -
Nicotinamide amidohydrolase | H2O + nicotinamide <-> NH4(+) + nicotinate | intracellular | 3.5.1.19 | MetaCyc_GHBU_3826_MONOMER | -
glycerone phosphate:iminosuccinate alkyltransferase (cyclizing) | Iminoaspartate + glycerone phosphate <-> 2 H2O + quinolinate(2-) + phosphate | intracellular | 2.5.1.72 | Saro_0089 or MetaCyc_GHBU_89_MONOMER | -
Methylitaconate delta2-delta3-isomerase | dimethylmaleate(2-) <-> 2-methylene-3-methylsuccinate(2-) | intracellular | 5.3.3.6 | MetaCyc_GHBU_2884_MONOMER | -